A KEGG organism pathway
Organism: Klebsiella sp. LTGPAF-6F (Prokaryotes > Bacteria > Enterobacteria > Klebsiella)
Derived from the reference map by orthology, which does not show that the pathway is active here.

Reaction sequence 1:
1. UDP-glucose => UDP-glucuronate. UDP-glucose + H2O + 2 NAD+ <=> UDP-glucuronate + 2 NADH + 2 H+ (R00286, EC 1.1.1.22). Catalysed by UDPglucose 6-dehydrogenase: BJF97_19355.
2. UDP-glucuronate => UDP-L-Ara4O. UDP-glucuronate + NAD+ <=> UDP-L-Ara4O + CO2 + NADH + H+ (R07658, EC 1.1.1.305). Catalysed by UDP-4-amino-4-deoxy-L-arabinose formyltransferase / UDP-glucuronic acid dehydrogenase (UDP-4-keto-hexauronic acid decarboxylating): BJF97_27260.
3. UDP-L-Ara4O => UDP-L-Ara4N. UDP-L-Ara4O + L-Glutamate <=> UDP-L-Ara4N + 2-Oxoglutarate (R07659, EC 2.6.1.87). Catalysed by UDP-4-amino-4-deoxy-L-arabinose-oxoglutarate aminotransferase: BJF97_27270.
4. UDP-L-Ara4N => UDP-L-Ara4FN. 10-Formyltetrahydrofolate + UDP-L-Ara4N <=> Tetrahydrofolate + UDP-L-Ara4FN (R07660, EC 2.1.2.13). Catalysed by UDP-4-amino-4-deoxy-L-arabinose formyltransferase / UDP-glucuronic acid dehydrogenase (UDP-4-keto-hexauronic acid decarboxylating): BJF97_27260.
5. UDP-L-Ara4FN => Undecaprenyl phosphate alpha-L-Ara4FN. UDP-L-Ara4FN + di-trans,poly-cis-Undecaprenyl phosphate <=> Undecaprenyl phosphate alpha-L-Ara4FN + UDP (R07661, EC 2.4.2.53). Catalysed by undecaprenyl-phosphate 4-deoxy-4-formamido-L-arabinose transferase: BJF97_27265.
6. Undecaprenyl phosphate alpha-L-Ara4FN => Undecaprenyl phosphate alpha-L-Ara4N. Undecaprenyl phosphate alpha-L-Ara4FN + H2O <=> Undecaprenyl phosphate alpha-L-Ara4N + Formate (R07662, EC 3.5.1.-). Catalysed by undecaprenyl phosphate-alpha-L-ara4FN deformylase: BJF97_27255.

Reaction sequence 2:
1. Sedoheptulose 7-phosphate <=> D-glycero-beta-D-manno-Heptose 7-phosphate (R05645, EC 5.3.1.28). Catalysed by D-sedoheptulose 7-phosphate isomerase: BJF97_05990.
2. D-glycero-beta-D-manno-Heptose 7-phosphate => D-glycero-beta-D-manno-Heptose 1,7-bisphosphate. ATP + D-glycero-beta-D-manno-Heptose 7-phosphate <=> ADP + D-glycero-beta-D-manno-Heptose 1,7-bisphosphate (R05646, EC 2.7.1.167). Catalysed by D-beta-D-heptose 7-phosphate kinase / D-beta-D-heptose 1-phosphate adenosyltransferase: BJF97_25250.
3. D-glycero-beta-D-manno-Heptose 1,7-bisphosphate => D-glycero-beta-D-manno-Heptose 1-phosphate. D-glycero-beta-D-manno-Heptose 1,7-bisphosphate + H2O <=> D-glycero-beta-D-manno-Heptose 1-phosphate + Orthophosphate (R05647, EC 3.1.3.82). Catalysed by D-glycero-D-manno-heptose 1,7-bisphosphate phosphatase: BJF97_05885.
4. D-glycero-beta-D-manno-Heptose 1-phosphate => ADP-D-glycero-beta-D-manno-heptose. ATP + D-glycero-beta-D-manno-Heptose 1-phosphate <=> Diphosphate + ADP-D-glycero-beta-D-manno-heptose (R05644, EC 2.7.7.70). Catalysed by D-beta-D-heptose 7-phosphate kinase / D-beta-D-heptose 1-phosphate adenosyltransferase: BJF97_25250.
5. ADP-D-glycero-beta-D-manno-heptose <=> ADP-L-glycero-beta-D-manno-heptose (R05176, EC 5.1.3.20). Catalysed by ADP-L-glycero-D-manno-heptose 6-epimerase: BJF97_28025.

Reaction sequence 3:
1. D-Ribulose 5-phosphate <=> D-Arabinose 5-phosphate. D-Arabinose 5-phosphate <=> D-Ribulose 5-phosphate (R01530, EC 5.3.1.13). Catalysed by arabinose-5-phosphate isomerase: BJF97_25975.
2. D-Arabinose 5-phosphate => 3-Deoxy-D-manno-octulosonate 8-phosphate. 3-Deoxy-D-manno-octulosonate 8-phosphate + Orthophosphate <=> Phosphoenolpyruvate + D-Arabinose 5-phosphate + H2O (R03254, EC 2.5.1.55). Catalysed by 2-dehydro-3-deoxyphosphooctonate aldolase (KDO 8-P synthase): BJF97_17355.
3. 3-Deoxy-D-manno-octulosonate 8-phosphate => 3-Deoxy-D-manno-octulosonate. 3-Deoxy-D-manno-octulosonate 8-phosphate + H2O <=> 3-Deoxy-D-manno-octulosonate + Orthophosphate (R03350, EC 3.1.3.45). Catalysed by 3-deoxy-D-manno-octulosonate 8-phosphate phosphatase (KDO 8-P phosphatase): BJF97_25980.
4. 3-Deoxy-D-manno-octulosonate => CMP-3-deoxy-D-manno-octulosonate. CTP + 3-Deoxy-D-manno-octulosonate <=> Diphosphate + CMP-3-deoxy-D-manno-octulosonate (R03351, EC 2.7.7.38). Catalysed by 3-deoxy-manno-octulosonate cytidylyltransferase (CMP-KDO synthetase): BJF97_10375.

Reaction sequence 4:
1. D-Glucose 1-phosphate => dTDP-glucose. dTTP + D-Glucose 1-phosphate <=> Diphosphate + dTDP-glucose (R02328, EC 2.7.7.24). Catalysed by glucose-1-phosphate thymidylyltransferase: BJF97_19370.
2. dTDP-glucose => dTDP-4-oxo-6-deoxy-D-glucose. dTDP-glucose <=> dTDP-4-oxo-6-deoxy-D-glucose + H2O (R06513, EC 4.2.1.46). Catalysed by dTDP-glucose 4,6-dehydratase: BJF97_19375.
3. dTDP-4-oxo-6-deoxy-D-glucose <=> dTDP-4-dehydro-beta-L-rhamnose (R06514, EC 5.1.3.13). Catalysed by dTDP-4-dehydrorhamnose 3,5-epimerase: BJF97_19360.
4. dTDP-4-dehydro-beta-L-rhamnose => dTDP-L-rhamnose. dTDP-L-rhamnose + NADP+ <=> dTDP-4-dehydro-beta-L-rhamnose + NADPH + H+ (R02777, EC 1.1.1.133). Catalysed by dTDP-4-dehydrorhamnose reductase: BJF97_19365.

Reaction sequence 5:
1. D-Glucose 1-phosphate => dTDP-glucose. Reaction R02328 (BJF97_19370), as in step 1 of reaction sequence 4.
2. dTDP-glucose => dTDP-4-oxo-6-deoxy-D-glucose. Reaction R06513 (BJF97_19375), as in step 2 of reaction sequence 4.
3. dTDP-4-oxo-6-deoxy-D-glucose => dTDP-4-amino-4,6-dideoxy-D-galactose. dTDP-4-amino-4,6-dideoxy-D-galactose + 2-Oxoglutarate <=> dTDP-4-oxo-6-deoxy-D-glucose + L-Glutamate (R04438, EC 2.6.1.59). Catalysed by dTDP-4-amino-4,6-dideoxygalactose transaminase: BJF97_00880.
4. dTDP-4-amino-4,6-dideoxy-D-galactose => dTDP-4-acetamido-4,6-dideoxy-alpha-D-galactose. Acetyl-CoA + dTDP-4-amino-4,6-dideoxy-D-galactose <=> CoA + dTDP-4-acetamido-4,6-dideoxy-alpha-D-galactose (R10142, EC 2.3.1.210). Catalysed by dTDP-4-amino-4,6-dideoxy-D-galactose acyltransferase: BJF97_00875.

Reaction sequence 6:
1. UDP-N-acetyl-alpha-D-glucosamine <=> UDP-N-acetyl-D-mannosamine (R00420, EC 5.1.3.14). Catalysed by UDP-N-acetylglucosamine 2-epimerase (non-hydrolysing): BJF97_00865.
2. UDP-N-acetyl-D-mannosamine => UDP-N-acetyl-D-mannosaminouronate. UDP-N-acetyl-D-mannosamine + 2 NAD+ + H2O <=> UDP-N-acetyl-D-mannosaminouronate + 2 NADH + 2 H+ (R03317, EC 1.1.1.336). Catalysed by UDP-N-acetyl-D-mannosaminuronic acid dehydrogenase: BJF97_00870.

Reaction sequence 7 (genes listed for only part of it):
1. Sedoheptulose 7-phosphate <=> D-glycero-alpha-D-manno-Heptose 7-phosphate (R09769, EC 5.3.1.28). Catalysed by D-sedoheptulose 7-phosphate isomerase: BJF97_05990.
2. D-glycero-alpha-D-manno-Heptose 7-phosphate => D-glycero-alpha-D-manno-Heptose 1,7-bisphosphate. Reaction R09770. No gene is listed for this step.
3. D-glycero-alpha-D-manno-Heptose 1,7-bisphosphate => D-glycero-alpha-D-manno-Heptose 1-phosphate. D-glycero-alpha-D-manno-Heptose 1,7-bisphosphate + H2O <=> D-glycero-alpha-D-manno-Heptose 1-phosphate + Orthophosphate (R09771, EC 3.1.3.83). Catalysed by D-glycero-D-manno-heptose 1,7-bisphosphate phosphatase: BJF97_05885.
4. D-glycero-alpha-D-manno-Heptose 1-phosphate => GDP-D-glycero-alpha-D-manno-heptose. Reaction R09772. No gene is listed for this step.

Further reactions:
  N-Acetyl-D-mannosamine => N-Acetyl-D-mannosamine 6-phosphate. ATP + N-Acetyl-D-mannosamine <=> ADP + N-Acetyl-D-mannosamine 6-phosphate (R02705, EC 2.7.1.60). Catalysed by N-acylmannosamine kinase: BJF97_26060.
  N-Acetylneuraminate => N-Acetyl-D-mannosamine. N-Acetylneuraminate <=> N-Acetyl-D-mannosamine + Pyruvate (R01811, EC 4.1.3.3). Catalysed by N-acetylneuraminate lyase: BJF97_03885, BJF97_26075.
  D-Glucose 1-phosphate <=> UDP-glucose. UTP + D-Glucose 1-phosphate <=> Diphosphate + UDP-glucose (R00289, EC 2.7.7.9). Catalysed by UTP--glucose-1-phosphate uridylyltransferase: BJF97_17205, BJF97_19435.
  N-Acetyl-alpha-D-glucosamine 1-phosphate => UDP-N-acetyl-alpha-D-glucosamine. UTP + N-Acetyl-alpha-D-glucosamine 1-phosphate <=> Diphosphate + UDP-N-acetyl-alpha-D-glucosamine (R00416, EC 2.7.7.23). Catalysed by bifunctional UDP-N-acetylglucosamine pyrophosphorylase / glucosamine-1-phosphate N-acetyltransferase: BJF97_28840.

This pathway is O-Antigen nucleotide sugar biosynthesis - Klebsiella sp. LTGPAF-6F.
KEGG pathway kll00541
Class: Metabolism > Glycan biosynthesis and metabolism

Modules complete in this genome:
  CMP-KDO biosynthesis, ribulose-5P => CMP-KDO (M00063)
  ADP-LDmanHep biosynthesis, sedoheptulose-7P => ADP-LDmanHep (M00064)
  Und-P-alpha-L-Ara4N biosynthesis, UDP-Glc => UDP-L-Ara4FN => Und-P-alpha-L-Ara4N (M00761)
  dTDP-L-Rha biosynthesis, Glc-1P => dTDP-L-Rha (M00793)
  UDP-ManNAcA biosynthesis, UDP-GlcNAc => UDP-ManNAcA (M01014)
  dTDP-D-Fuc4NAc biosynthesis, Glc-1P => dTDP-D-Fuc4NAc (M01025)
